GCA_042849935.1 (dienerlab/2026_strain_course): coenzyme A biosynthesis I (prokaryotic)
Organism: an organism or community that the file does not name
4 reactions and 2 genes.

1. (R)-4'-Phosphopantothenate:L-cysteine ligase, EC 6.3.2.5
   CTP + L-Cysteine + 4-phosphopantothenate -> PPi + 2 H+ + CMP + (R)-4'-Phosphopantothenoyl-L-cysteine  (cytosol)
   Genes: BAABZL010000001_1_3424

2. N-[(R)-4'-Phosphopantothenoyl]-L-cysteine carboxy-lyase, EC 4.1.1.36
   H+ + (R)-4'-Phosphopantothenoyl-L-cysteine -> CO2 + Phosphopantetheine  (cytosol)
   Genes: BAABZL010000001_1_3424

3. ATP:pantetheine-4'-phosphate adenylyltransferase, EC 2.7.7.3
   ATP + Phosphopantetheine <-> PPi + Dephospho-CoA  (cytosol)
   Genes: BAABZL010000001_1_3097

4. (R)-4'-Phosphopantothenate:L-cysteine ligase, EC 6.3.2.5
   ATP + L-Cysteine + 4-phosphopantothenate -> PPi + 2 H+ + AMP + (R)-4'-Phosphopantothenoyl-L-cysteine  (cytosol)
   Genes: BAABZL010000001_1_3424